Lactobacillus backii strain L101 (Tjmoutinho/Lactobacillus), a genome-scale metabolic model of Loigolactobacillus backii: subsystems with one or two reactions
The model file names no subsystems; reactions are grouped by the subsystem or pathway that their identifiers have in BiGG, VMH, KEGG or MetaCyc, so a group may be only a fragment of its pathway.

Biosynthesis of siderophore group nonribosomal peptides
- H2O + Isochorismate => Pyruvate + 2,3-Dihydroxy-2,3-dihydrobenzoate in the cytosol. Isochorismate pyruvate-hydrolase (EC 3.3.2.1), encoded by 375175__SBML_DOTUSBML_DOT__peg_._2437.

Limonene and pinene degradation
- H2O + NAD + trans-2-Methyl-5-isopropylhexa-2,5-dienal <=> NADH + 2 H+ + trans-2-Methyl-5-isopropylhexa-2,5-dienoic acid in the cytosol. trans-2-Methyl-5-isopropylhexa-2,5-dienal dehydrogenase (EC 1.2.1.-), encoded by 375175__SBML_DOTUSBML_DOT__peg_._1265.
- H2O + NAD + cis-2-Methyl-5-isopropylhexa-2,5-dienal <=> NADH + 2 H+ + cis-2-Methyl-5-isopropylhexa-2,5-dienoic acid in the cytosol. cis-2-Methyl-5-isopropylhexa-2,5-dienal dehydrogenase (EC 1.2.1.-), encoded by 375175__SBML_DOTUSBML_DOT__peg_._1265.

S-adenosyl-L-methionine cycle I
- S-Ribosylhomocysteine => Homocysteine + 4-5-dihydroxy-2-3-pentanedione in the cytosol. S-ribosylhomocysteine lyase (EC 4.4.1.21), encoded by 375175__SBML_DOTUSBML_DOT__peg_._746.

superpathway of purines degradation in plants
- H2O + H+ + Guanosine <=> NH3 + Xanthosine in the cytosol. Guanosine aminohydrolase (EC 3.5.4.15), encoded by 375175__SBML_DOTUSBML_DOT__peg_._1123.

homospermidine biosynthesis
- Putrescine + Spermidine <=> 1,3-Propanediamine + Homospermidine in the cytosol. Spermidine:putrescine 4-aminobutyltransferase (propane-1,3-diamine-forming) (EC 2.5.1.44, 2.5.1.45), encoded by 375175__SBML_DOTUSBML_DOT__peg_._986.

(aminomethyl)phosphonate degradation
- H2O + PPi => 2 Phosphate + H+ in the cytosol. diphosphate phosphohydrolase (EC 3.6.1.1), encoded by 375175__SBML_DOTUSBML_DOT__peg_._1601 or 375175__SBML_DOTUSBML_DOT__peg_._2499.

Tropane, piperidine and pyridine alkaloid biosynthesis
- 2 Putrescine <=> NH3 + Homospermidine in the cytosol. Putrescine:putrescine 4-aminobutyltransferase (ammonia-forming) (EC 2.5.1.44), encoded by 375175__SBML_DOTUSBML_DOT__peg_._986.

beta-Alanine metabolism
- H2O + N-Acetyl-beta-alanine <=> Acetate + beta-Alanine in the cytosol. N-Acetyl-beta-alanine amidohydrolase (EC 3.5.1.21), encoded by 375175__SBML_DOTUSBML_DOT__peg_._371.
- beta-Alanyl-CoA <=> NH3 + Acrylyl-CoA in the cytosol. beta-alanyl-CoA ammonia-lyase (acryloyl-CoA-forming) (EC 4.3.1.6), encoded by 375175__SBML_DOTUSBML_DOT__peg_._2055.

Phosphonate and phosphinate metabolism
- CTP + Ciliatine <=> PPi + H+ + CMPciliatine in the cytosol. CTP:ethanolamine-phosphate cytidylyltransferase (EC 2.7.7.14), encoded by 375175__SBML_DOTUSBML_DOT__peg_._649.

Ascorbate and aldarate metabolism
- D-Mucic acid => H2O + 5-Dehydro-4-deoxy-D-glucarate in the cytosol. galactarate hydro-lyase (5-dehydro-4-deoxy-D-glucarate-forming) (EC 4.2.1.42), encoded by 375175__SBML_DOTUSBML_DOT__peg_._367.
- Phosphate + H+ + GDP-L-galactose <=> GDP + L-Galactose 1-phosphate in the cytosol. rxn07493 (EC 2.7.7.-, 2.7.7.69), encoded by 375175__SBML_DOTUSBML_DOT__peg_._2528.

Inositol phosphate metabolism
- H2O + Inositol 1-phosphate => Phosphate + L-Inositol in the cytosol. 1D-myo-Inositol 1-phosphate phosphohydrolase (EC 3.1.3.25), encoded by 375175__SBML_DOTUSBML_DOT__peg_._2262.
- H2O + Inositol 4-phosphate => Phosphate + L-Inositol in the cytosol. 1D-myo-Inositol 4-phosphate phosphohydrolase (EC 3.1.3.25), encoded by 375175__SBML_DOTUSBML_DOT__peg_._2262.

pyruvate fermentation to opines
- H2O + NAD + beta-Alanopine <=> NADH + Pyruvate + H+ + beta-Alanine in the cytosol. N-(D-1-carboxyethyl)-beta-alanine:NAD+ oxidoreductase (beta-alanine-forming) (EC 1.5.1.26), encoded by 375175__SBML_DOTUSBML_DOT__peg_._1712 or 375175__SBML_DOTUSBML_DOT__peg_._2525 or 375175__SBML_DOTUSBML_DOT__peg_._2582.

Phenylalanine metabolism
- NAD + CoA + Acetaldehyde <=> NADH + Acetyl-CoA + H+ in the cytosol. acetaldehyde:NAD+ oxidoreductase (CoA-acetylating) (EC 1.2.1.10), encoded by 375175__SBML_DOTUSBML_DOT__peg_._774.
- 2-Oxoglutarate + L-Phenylalanine <=> L-Glutamate + Phenylpyruvate in the cytosol. L-Phenylalanine:2-oxoglutarate aminotransferase (EC 2.6.1.1, 2.6.1.5, 2.6.1.57), encoded by 375175__SBML_DOTUSBML_DOT__peg_._403 or 375175__SBML_DOTUSBML_DOT__peg_._1121.

L-proline biosynthesis II (from arginine)
- H2O + 2 H+ + Citrulline <=> CO2 + NH3 + Ornithine in the cytosol. L-Citrulline N5-carbamoyldihydrolase (EC 3.5.1.20), encoded by 375175__SBML_DOTUSBML_DOT__peg_._1800.

Sphingolipid metabolism
- H2O + Sphingomyelin <=> H+ + Ceramide + Phosphocholine in the cytosol. Sphingomyelin cholinephosphohydrolase (EC 3.1.4.12), encoded by 375175__SBML_DOTUSBML_DOT__peg_._2605.

fructan biosynthesis
- 2 Sucrose <=> D-Glucose + 1F-beta-D-Fructosylsucrose in the cytosol. sucrose:sucrose 1'-beta-D-fructosyltransferase (EC 2.4.1.99), encoded by 375175__SBML_DOTUSBML_DOT__peg_._360.

glycerol degradation I
- Glycerol [cytosol] <=> Glycerol [extracellular]. glycerol transport in/out via diffusion reversible, encoded by 375175__SBML_DOTUSBML_DOT__peg_._1318 or 375175__SBML_DOTUSBML_DOT__peg_._1406 or 375175__SBML_DOTUSBML_DOT__peg_._1501.

citrate lyase activation
- ATP + Dephospho-CoA <=> Adenine + 2'-(5''-triphosphoribosyl)-3'-dephospho-CoA in the cytosol. ATP:3'-dephospho-CoA 5-triphosphoribosyltransferase (EC 2.4.2.52, 2.7.8.25), encoded by 375175__SBML_DOTUSBML_DOT__peg_._2153.

Clavulanic acid biosynthesis
- L-Arginine + Glyceraldehyde3-phosphate <=> Phosphate + H+ + L-N2-(2-Carboxyethyl)arginine in the cytosol. rxn03762 (EC 2.5.1.66), encoded by 375175__SBML_DOTUSBML_DOT__peg_._1742 or 375175__SBML_DOTUSBML_DOT__peg_._2164.

Synthesis and degradation of ketone bodies
- H2O + Acetyl-CoA + Acetoacetyl-CoA => CoA + H+ + HMG-CoA in the cytosol. acetyl-CoA:acetoacetyl-CoA C-acetyltransferase (thioester-hydrolysing, carboxymethyl-forming) (EC 2.3.3.10, 4.1.3.5), encoded by 375175__SBML_DOTUSBML_DOT__peg_._2306.

Arachidonic acid metabolism
- 2 GSH + 15(S)-HPETE <=> H2O + Oxidized glutathione + 15(S)-HETE in the cytosol. Glutathione: 15-HPETE oxidoreductase (EC 1.11.1.9), encoded by 375175__SBML_DOTUSBML_DOT__peg_._1088.
- 2 GSH + 5(S)-HPETE <=> H2O + Oxidized glutathione + 5-HETE in the cytosol. Glutathione: 5-HPETE oxidoreductase (EC 1.11.1.9), encoded by 375175__SBML_DOTUSBML_DOT__peg_._1088.

Ether lipid metabolism
- CMP + 2 H+ + Plasmenylethanolamine <=> CDPethanolamine + 1-Alkenyl-2-acylglycerol in the cytosol. rxn07261 (EC 2.7.8.1), encoded by 375175__SBML_DOTUSBML_DOT__peg_._2230.
- CDPethanolamine + 1-Alkyl-2-acylglycerol <=> CMP + 2 H+ + 1-Alkyl-2-acylglycerophosphoethanolamine in the cytosol. CDPethanolamine:1-alkyl-2-acylglycerol ethanolaminephosphotransferase (EC 2.7.8.1), encoded by 375175__SBML_DOTUSBML_DOT__peg_._2230.

Lipoic acid metabolism
- ATP + Lipoate <=> PPi + Lipoyl-AMP in the cytosol. ATP:lipoate adenylyltransferase (EC 2.7.7.63), encoded by 375175__SBML_DOTUSBML_DOT__peg_._1259.

succinoglycan biosynthesis
- UDP-galactose + Undecaprenylphosphate <=> UMP + alpha-D-Galactosyl-diphosphoundecaprenol in the cytosol. UDP galactose:undecaprenyl-phosphate galactose phosphotransferase (EC 2.7.8.6), encoded by 375175__SBML_DOTUSBML_DOT__peg_._843.

Polycyclic aromatic hydrocarbon degradation
- H2O + NAD + 1-Hydroxy-2-naphthaldehyde <=> NADH + 2 H+ + 1-Hydroxy-2-naphthoate in the cytosol. rxn03921 (EC 1.2.1.-), encoded by 375175__SBML_DOTUSBML_DOT__peg_._1265.
- H2O + NAD + o-Formylbenzoic acid <=> NADH + 2 H+ + Phthalate in the cytosol. 2-formylbenzoate:NAD+ oxidoreductase (EC 1.2.1.78), encoded by 375175__SBML_DOTUSBML_DOT__peg_._1265.

Lysine degradation
- 2-Oxo-6-aminocaproate => H2O + H+ + delta1-Piperideine-2-carboxylate in the cytosol. 6-Amino-2-oxohexanoate cyclation, no gene assigned.
- H2O + NADP + Lysopine <=> NADPH + Pyruvate + L-Lysine + H+ in the cytosol. N2-(D-1-carboxylethyl)-L-lysine:NADP+ oxidoreductase (L-lysine-forming) (EC 1.5.1.16), encoded by 375175__SBML_DOTUSBML_DOT__peg_._372.

Flavone and flavonol biosynthesis
- S-Adenosyl-L-methionine + Apigenin <=> S-Adenosyl-homocysteine + H+ + Acacetin in the cytosol. S-Adenosyl-L-methionine:5,7,4'-trihydroxyflavone 4'-O-methyltransferase (EC 2.1.1.75), encoded by 375175__SBML_DOTUSBML_DOT__peg_._2560 or 375175__SBML_DOTUSBML_DOT__peg_._938.

Butanoate metabolism
- ACTN <=> (S)-Acetoin in the cytosol. (R)-Acetoin racemase (EC 5.1.2.4), encoded by 375175__SBML_DOTUSBML_DOT__peg_._568.

rubber biosynthesis
- Isopentenyldiphosphate + Farnesyldiphosphate => PPi + H+ + trans,trans,cis-Geranylgeranyl diphosphate in the cytosol. Farnesyl diphosphate:Isopentenyl diphosphate farnesyl cistransferase (EC 2.5.1.-), encoded by 375175__SBML_DOTUSBML_DOT__peg_._2324.

Nitrogen metabolism
- H2O + NADP + Nitrite <=> NADPH + H+ + Nitrate in the cytosol. nitrite:NADP+ oxidoreductase (EC 1.7.1.2, 1.7.1.3), encoded by 375175__SBML_DOTUSBML_DOT__peg_._1942.

sophoraflavanone G biosynthesis
- DMAPP + Leachianone G <=> PPi + H+ + Sophoraflavanone G in the cytosol. dimethylallyl-diphosphate:leachianone-G 2''-dimethylallyltransferase (EC 2.5.1.71), encoded by 375175__SBML_DOTUSBML_DOT__peg_._609.

glycerol degradation V
- Phosphoenolpyruvate + Glycerone <=> Pyruvate + Glycerone-phosphate in the cytosol. Phosphoenolpyruvate:glycerone phosphotransferase (EC 2.7.1.121), encoded by (375175__SBML_DOTUSBML_DOT__peg_._1624 or 375175__SBML_DOTUSBML_DOT__peg_._393) or (375175__SBML_DOTUSBML_DOT__peg_._1624 or 375175__SBML_DOTUSBML_DOT__peg_._393) or 375175__SBML_DOTUSBML_DOT__peg_._1623 or 375175__SBML_DOTUSBML_DOT__peg_._1622.

Fatty Acid Degradation
- NAD + 1-Alcohol <=> NADH + H+ + RCHO in the cytosol. primary_alcohol:NAD+ oxidoreductase (EC 1.1.1.1, 1.1.1.71), encoded by 375175__SBML_DOTUSBML_DOT__peg_._1806 or 375175__SBML_DOTUSBML_DOT__peg_._540 or 375175__SBML_DOTUSBML_DOT__peg_._774.
- 2 Acetyl-CoA => CoA + Acetoacetyl-CoA in the cytosol. Acetyl-CoA:acetyl-CoA C-acetyltransferase (EC 2.3.1.9), no gene assigned.

heterolactic fermentation
- NAD + 6-Phospho-D-gluconate <=> NADH + CO2 + D-Ribulose5-phosphate in the cytosol. rxn11040 (EC 1.1.1.343, 1.1.1.44), encoded by 375175__SBML_DOTUSBML_DOT__peg_._639.

Tryptophan metabolism
- H2O + NADP + 5-(2'-Formylethyl)-4,6-dihydroxypicolinate <=> NADPH + 2 H+ + 5-(2'-Carboxyethyl)-4,6-dihydroxypicolinate in the cytosol. rxn03366 (EC 1.2.1.-), encoded by 375175__SBML_DOTUSBML_DOT__peg_._1265.
- H2O + NAD + 5-(2'-Formylethyl)-4,6-dihydroxypicolinate <=> NADH + 2 H+ + 5-(2'-Carboxyethyl)-4,6-dihydroxypicolinate in the cytosol. rxn03365 (EC 1.2.1.-), encoded by 375175__SBML_DOTUSBML_DOT__peg_._1265.

superpathway of phospholipid biosynthesis II (plants)
- CTP + N-Methylethanolamine phosphate <=> PPi + CDP-N-methylethanolamine in the cytosol. CTP:N-methylethanolamine-phosphate cytidylyltransferase (EC 2.7.7.57), encoded by 375175__SBML_DOTUSBML_DOT__peg_._839.

ATP biosynthesis
- ADP [cytosol] + Phosphate [cytosol] + 4 H+ [extracellular] <=> H2O [cytosol] + ATP [cytosol] + 3 H+ [cytosol]. F(1)-ATPase (EC 3.6.3.14, 7.1.2.2), encoded by 375175__SBML_DOTUSBML_DOT__peg_._2158 and 375175__SBML_DOTUSBML_DOT__peg_._2159 and 375175__SBML_DOTUSBML_DOT__peg_._2160 and 375175__SBML_DOTUSBML_DOT__peg_._2161 and 375175__SBML_DOTUSBML_DOT__peg_._2162.

D-Alanine metabolism
- L-Alanine <=> D-Alanine in the cytosol. alanine racemase (EC 5.1.1.1), encoded by 375175__SBML_DOTUSBML_DOT__peg_._1754 or 375175__SBML_DOTUSBML_DOT__peg_._936.
- ATP + 2 D-Alanine => ADP + Phosphate + H+ + Ala-Ala in the cytosol. D-AlanineD-Alanine ligase (ADP-forming) (EC 6.3.2.4), no gene assigned.

Lipopolysaccharide biosynthesis
- CTP + KDO => PPi + H+ + CMP-KDO in the cytosol. CTP:3-deoxy-D-manno-octulosonate cytidylyltransferase (EC 2.7.7.38), encoded by 375175__SBML_DOTUSBML_DOT__peg_._2325.

superpathway of methylglyoxal degradation
- D-Lactate + Ubiquinone-8 => Pyruvate + Ubiquinol-8 in the cytosol. D-lactate dehydrogenase (EC 1.1.-.-, 1.1.2.4, 1.1.5.-), encoded by 375175__SBML_DOTUSBML_DOT__peg_._2319 or 375175__SBML_DOTUSBML_DOT__peg_._402.

aerobic respiration I (cytochrome c)
- NADH + H+ + Ubiquinone-8 => NAD + Ubiquinol-8 in the cytosol. dihydronicotinamide adenine dinucleotide-coenzyme Q reductase (EC 1.6.5.2, 1.6.5.3, 1.6.5.9), encoded by 375175__SBML_DOTUSBML_DOT__peg_._1376.

Carotenoid biosynthesis
- Violaxanthin <=> Neoxanthin in the cytosol. violaxanthin-neoxanthin isomerase (epoxide-opening) (EC 5.3.99.9), encoded by 375175__SBML_DOTUSBML_DOT__peg_._309 or 375175__SBML_DOTUSBML_DOT__peg_._922.
- 9'-cis-Neoxanthin <=> 9-cis-Violaxanthin in the cytosol. violaxanthin-neoxanthin isomerase (epoxide-opening) (EC 5.3.99.9), encoded by 375175__SBML_DOTUSBML_DOT__peg_._309 or 375175__SBML_DOTUSBML_DOT__peg_._922.

Cyanoamino acid metabolism
- (Z)-Phenylacetaldehyde oxime <=> H2O + Benzyl cyanide in the cytosol. (Z)-phenylacetaldehyde-oxime hydro-lyase (EC 4.99.1.7), encoded by 375175__SBML_DOTUSBML_DOT__peg_._1754.

ophiobolin F biosynthesis
- Isopentenyldiphosphate + Geranylgeranyl diphosphate => PPi + H+ + pendp in the cytosol. geranylgeranyl-diphosphate:isopentenyl-diphosphate transtransferase (EC 2.5.1.81), encoded by 375175__SBML_DOTUSBML_DOT__peg_._905 or 375175__SBML_DOTUSBML_DOT__peg_._904.

Metabolism of xenobiotics by cytochrome P450
- NADH + H+ + Chloral hydrate <=> H2O + NAD + Trichloroethanol in the cytosol. Trichloroethanol:NAD+ oxidoreductase (EC 1.1.1.1), encoded by 375175__SBML_DOTUSBML_DOT__peg_._1806 or 375175__SBML_DOTUSBML_DOT__peg_._540 or 375175__SBML_DOTUSBML_DOT__peg_._774.

Glycosphingolipid biosynthesis - ganglio series
- CMP-N-acetylneuraminate + GM3 <=> CMP + H+ + GD3 in the cytosol. CMP-N-acetylneuraminate:alpha-N-acetylneuraminyl-2,3-beta-D-galactoside alpha-2,8-N-acetylneuraminyltransferase (EC 2.4.99.8), encoded by 375175__SBML_DOTUSBML_DOT__peg_._583.

Zeatin biosynthesis
- ATP + DMAPP <=> PPi + H+ + Isopentenyl-ATP in the cytosol. 2-Isopentenyl-diphosphate:ATP delta2-isopentenyltransferase (EC 2.5.1.-, 2.5.1.112), encoded by 375175__SBML_DOTUSBML_DOT__peg_._751 or 375175__SBML_DOTUSBML_DOT__peg_._752.
- ADP + DMAPP <=> PPi + H+ + Isopentenyl-ADP in the cytosol. 2-Isopentenyl-diphosphate:ADP delta2-isopentenyltransferase (EC 2.5.1.-, 2.5.1.112), encoded by 375175__SBML_DOTUSBML_DOT__peg_._751 or 375175__SBML_DOTUSBML_DOT__peg_._752.

L-lysine biosynthesis V
- NADPH + H+ + N2-Acetyl-L-aminoadipyl-delta-phosphate => NADP + Phosphate + N2-Acetyl-L-aminoadipate semialdehyde in the cytosol. rxn04658 (EC 1.2.1.-), encoded by 375175__SBML_DOTUSBML_DOT__peg_._1265.

Sesquiterpenoid and triterpenoid biosynthesis
- Farnesyldiphosphate <=> PPi + H+ + alpha-Farnesene in the cytosol. (2E,6E)-farnesyl-diphosphate lyase [(3E,6E)-alpha-farnesene-forming] (EC 4.2.3.46), encoded by 375175__SBML_DOTUSBML_DOT__peg_._415.

Drug metabolism - other enzymes
- PRPP + 5-FU <=> PPi + 5-Fluorouridine monophosphate in the cytosol. 5-fluorouridine monophosphate:diphosphate phospho-alpha-D-ribosyl-transferase (EC 2.4.2.10), encoded by 375175__SBML_DOTUSBML_DOT__peg_._1242.
- H2O + H+ + 5'-Deoxy-5-fluorocytidine <=> NH3 + Doxifluridine in the cytosol. 5'-deoxy-5-fluorocytidine aminohydrolase (EC 3.5.4.5), encoded by 375175__SBML_DOTUSBML_DOT__peg_._586.

C5-Branched dibasic acid metabolism
- CO2 + 2-Oxobutyrate <=> H+ + Methyloxaloacetate in the cytosol. methyloxaloacetate carboxy-lyase (2-oxobutanoate-forming) (EC 4.1.1.3), encoded by 375175__SBML_DOTUSBML_DOT__peg_._2454.

Tyrosine metabolism
- O2 + 2 p-hydroxyphenylpyruvate <=> 2 CO2 + 2 4-Hydroxyphenylacetate in the cytosol. 4-Hydroxyphenylpyruvate:oxygen oxidoreductase (decarboxylating) (EC 1.2.3.13), encoded by 375175__SBML_DOTUSBML_DOT__peg_._1679 or 375175__SBML_DOTUSBML_DOT__peg_._257 or 375175__SBML_DOTUSBML_DOT__peg_._320.
- NAD + 3,4-Dihydroxyphenylethyleneglycol <=> NADH + H+ + 3,4-Dihydroxymandelaldehyde in the cytosol. 3,4-Dihydroxyphenylethyleneglycol:NAD+ oxidoreductase (EC 1.1.1.1), encoded by 375175__SBML_DOTUSBML_DOT__peg_._1806 or 375175__SBML_DOTUSBML_DOT__peg_._540 or 375175__SBML_DOTUSBML_DOT__peg_._774.

sedoheptulose bisphosphate bypass
- ATP + Sedoheptulose7-phosphate <=> ADP + H+ + Sedoheptulose 1,7-bisphosphate in the cytosol. ATP:Sedoheptulose 7-phosphate 1-phosphotransferase (EC 2.7.1.11), encoded by 375175__SBML_DOTUSBML_DOT__peg_._2396 or (375175__SBML_DOTUSBML_DOT__peg_._1831 or 375175__SBML_DOTUSBML_DOT__peg_._2138).

pentose phosphate pathway (oxidative branch) I
- NADP + D-glucose-6-phosphate <=> NADPH + H+ + 6-phospho-D-glucono-1-5-lactone in the cytosol. D-glucose-6-phosphate:NADP+ 1-oxidoreductase (EC 1.1.1.363, 1.1.1.49), encoded by 375175__SBML_DOTUSBML_DOT__peg_._773.

superpathway of pentose and pentitol degradation
- D-Arabinonate <=> H2O + 2-Dehydro-3-deoxy-D-xylonate in the cytosol. D-Arabinonate hydro-lyase (EC 4.2.1.5), encoded by 375175__SBML_DOTUSBML_DOT__peg_._1264.

superpathway of branched chain amino acid biosynthesis
- NADPH + H+ + 2-Aceto-2-hydroxybutanoate => NADP + 2,3-Dihydroxy-3-methylvalerate in the cytosol. ketol-acid reductoisomerase (2-Acetolactate) (EC 1.1.1.86), no gene assigned.

enterobacterial common antigen biosynthesis
- UDP-N-acetylglucosamine + Undecaprenylphosphate => UMP + Undecaprenyl diphospho N-acetyl-glucosamine in the cytosol. UDP-N-acetyl-D-glucosamine:undecaprenyl-phosphate N-acetyl-D-glucosamine phosphotransferase (EC 2.7.8.33), no gene assigned.

poly(ribitol phosphate) wall teichoic acid biosynthesis I (B. subtilis)
- UDP-N-acetyl-D-mannosamine + Undecaprenyl diphospho N-acetyl-glucosamine => UDP + N-Acetyl-beta-D-mannosaminyl-1,4-N-acetyl-D- glucosaminyldiphosphoundecaprenol in the cytosol. UDP-N-acetyl-D-mannosamine:N-acetyl-beta-D-glucosaminyldiphosphoundecaprenol beta-1,4-N-acetylmannosaminyltransferase (EC 2.4.1.187), no gene assigned.

Sulfur metabolism
- 3 NADPH + 3 H+ + Sulfite => 3 H2O + 3 NADP + H2S in the cytosol. hydrogen-sulfide:NADP+ oxidoreductase (EC 1.8.1.2, 1.8.2.2), no gene assigned.

L-isoleucine degradation I
- NAD + CoA + 3MOP => NADH + CO2 + 2-Methylbutyryl-CoA in the cytosol. (S)-3-methyl-2-oxopentanoate:NAD+ 2-oxidoreductase (CoA-methylbutanoylating) (EC 1.2.1.-, 1.2.1.25), no gene assigned.

superpathway of ergosterol biosynthesis I
- NADP + 2 PPi + H+ + Supraene => NADPH + 2 Farnesyldiphosphate in the cytosol. Squalene synthase (EC 2.5.1.21), no gene assigned.

L-leucine degradation I
- NAD + CoA + 4MOP => NADH + CO2 + Isovaleryl-CoA in the cytosol. 4-methyl-2-oxopentanoate:NAD+ oxidoreductase (CoA-mehtylpropanoylating) (EC 1.2.1.25), no gene assigned.